# Cardiolipin Biosynthesis CL(a-13:0/i-19:0/i-24:0/i-22:0) (SMP0047834, PW048740)

Organism: Homo sapiens
Category: Disease

## Description
Cardiolipin (CL) is an important component of the inner mitochondrial membrane where it constitutes about 20% of the total lipid composition. It is essential for the optimal function of numerous enzymes that are involved in mitochondrial energy metabolism. (Wikipedia) Cardiolipin biosynthesis occurs mainly in the mitochondria, but there also exists an alternative synthesis route for CDP-diacylglycerol that takes place in the endoplasmic reticulum. This second route may supplement this pathway. All membrane-localized enzymes are coloured dark green in the image. First, dihydroxyacetone phosphate (or glycerone phosphate) from glycolysis is used by the cytosolic enzyme glycerol-3-phosphate dehydrogenase [NAD(+)] to synthesize sn-glycerol 3-phosphate. Second, the mitochondrial outer membrane enzyme glycerol-3-phosphate acyltransferase esterifies an acyl-group to the sn-1 position of sn-glycerol 3-phosphate to form 1-acyl-sn-glycerol 3-phosphate (lysophosphatidic acid or LPA). Third, the enzyme 1-acyl-sn-glycerol-3-phosphate acyltransferase converts LPA into phosphatidic acid (PA or 1,2-diacyl-sn-glycerol 3-phosphate) by esterifying an acyl-group to the sn-2 position of the glycerol backbone. PA is then transferred to the inner mitochondrial membrane to continue cardiolipin synthesis. Fourth, magnesium-dependent phosphatidate cytidylyltransferase catalyzes the conversion of PA into CDP-diacylglycerol. Fifth, CDP-diacylglycerol--glycerol-3-phosphate 3-phosphatidyltransferase synthesizes phosphatidylglycerophosphate (PGP). Sixth, phosphatidylglycerophosphatase and protein-tyrosine phosphatase dephosphorylates PGP to form phosphatidylglycerol (PG). Last, cardiolipin synthase catalyzes the synthesis of cardiolipin by transferring a phosphatidyl group from a second CDP-diacylglycerol to PG. It requires a divalent metal cation cofactor. Newly synthesized cardiolipins undergo remodeling, a process carried out by the enzyme tafazzin. A mutated tafazzin gene disrupts this post-synthetic remodeling and causes Barth syndrome (BTHS), an X-linked human disease (PMID: 16973164). BTHS patients seem to lack acyl specificity and consequently, many potential cardiolipin species can exist (PMID: 16226238).

## Proteins
Phosphatidate cytidylyltransferase 2 (CDS2, O95674); Cardiolipin synthase (CRLS1, Q9UJA2); CDP-diacylglycerol--glycerol-3-phosphate 3-phosphatidyltransferase, mitochondrial (PGS1, Q32NB8); Glycerol-3-phosphate acyltransferase 1, mitochondrial (GPAM, Q9HCL2); Glycerol-3-phosphate dehydrogenase [NAD(+)], cytoplasmic (GPD1, P21695); Phosphatidylglycerophosphatase and protein-tyrosine phosphatase 1 (PTPMT1, Q8WUK0); 1-acyl-sn-glycerol-3-phosphate acyltransferase epsilon (AGPAT5, Q9NUQ2)

## Metabolites
Anteisotridecanoyl-CoA; CDP-DG(a-13:0/i-19:0); CDP-DG(i-24:0/i-22:0); CL(a-13:0/i-19:0/i-24:0/i-22:0); Coenzyme A; Cytidine monophosphate; Cytidine triphosphate; Dihydroxyacetone phosphate; Glycerol 3-phosphate; Hydrogen Ion; Isononadecanoyl-CoA; LPA(a-13:0/0:0); NAD; NADH; PA(a-13:0/i-19:0); PG(a-13:0/i-19:0); PGP(a-13:0/i-19:0); Phosphate; Pyrophosphate; Water

## Steps
1. NADH + Dihydroxyacetone phosphate + Hydrogen Ion => NAD + Glycerol 3-phosphate; enzyme: Glycerol-3-phosphate dehydrogenase [NAD(+)], cytoplasmic (GPD1)
2. Anteisotridecanoyl-CoA + Glycerol 3-phosphate => Coenzyme A + LPA(a-13:0/0:0); enzyme: Glycerol-3-phosphate acyltransferase 1, mitochondrial (GPAM)
3. LPA(a-13:0/0:0) + Isononadecanoyl-CoA => Coenzyme A + PA(a-13:0/i-19:0); enzyme: 1-acyl-sn-glycerol-3-phosphate acyltransferase epsilon (AGPAT5)
4. Cytidine triphosphate + PA(a-13:0/i-19:0) => CDP-DG(a-13:0/i-19:0) + Pyrophosphate; enzyme: Phosphatidate cytidylyltransferase 2 (CDS2); EC 2.7.7.41
5. CDP-DG(a-13:0/i-19:0) + Glycerol 3-phosphate => Cytidine monophosphate + PGP(a-13:0/i-19:0); enzyme: CDP-diacylglycerol--glycerol-3-phosphate 3-phosphatidyltransferase, mitochondrial (PGS1); EC 2.7.8.5
6. Water + PGP(a-13:0/i-19:0) => PG(a-13:0/i-19:0) + Phosphate; enzyme: Phosphatidylglycerophosphatase and protein-tyrosine phosphatase 1 (PTPMT1)
7. PG(a-13:0/i-19:0) + CDP-DG(i-24:0/i-22:0) => Cytidine monophosphate + CL(a-13:0/i-19:0/i-24:0/i-22:0); enzyme: Cardiolipin synthase (CRLS1)

## Linked pathways
Glycolysis via Dihydroxyacetone phosphate

## References
PMID 16678169, PMID 21173190, PMID 22409430, PMID 18238778, PMID 16460752, PMID 24549054, PMID 7772607, PMID 14702039, PMID 17974005